Tyrosine metabolism - Francisella philomiragia O#319-036
KEGG pathway fpm00350
Organism: Francisella philomiragia O#319-036 (Prokaryotes > Bacteria > other Gammaproteobacteria > Francisella)
Genes are placed on KEGG's reference pathway by orthology. The organism may not use every step.
Class: Metabolism > Amino acid metabolism

Reactions:
* L-Tyrosine <=> 3-(4-Hydroxyphenyl)pyruvate. L-Tyrosine + 2-Oxoglutarate <=> 3-(4-Hydroxyphenyl)pyruvate + L-Glutamate (R00734, EC 2.6.1.1, 2.6.1.9). Catalysed by aspartate aminotransferase: LA56_282, LA56_1751, LA56_1302; histidinol-phosphate aminotransferase: hisC (LA56_235).
* Succinate semialdehyde => Succinate. Succinate semialdehyde + NAD+ + H2O <=> Succinate + NADH + H+ (R00713, EC 1.2.1.16). Catalysed by succinate-semialdehyde dehydrogenase / glutarate-semialdehyde dehydrogenase: LA56_1470.
* Succinate semialdehyde => Succinate. Succinate semialdehyde + NADP+ + H2O <=> Succinate + NADPH + H+ (R00714, EC 1.2.1.16, 1.2.1.79). Catalysed by succinate-semialdehyde dehydrogenase / glutarate-semialdehyde dehydrogenase: LA56_1470.
* 3,4-Dihydroxyphenylethyleneglycol <=> 3,4-Dihydroxymandelaldehyde. 3,4-Dihydroxyphenylethyleneglycol + NAD+ <=> 3,4-Dihydroxymandelaldehyde + NADH + H+ (R04880, EC 1.1.1.1). Catalysed by S-(hydroxymethyl)glutathione dehydrogenase / alcohol dehydrogenase: LA56_1750.
